ROS detoxification in Vibrio mimicus SX 4
Subsystem of AGORA2 Vibrio mimicus SX 4, a genome-scale metabolic model of Vibrio mimicus SX 4, version 2.01. It holds 3 reactions and 8 genes.

1. Superoxide Dismutase, EC 1.15.1.1
   2 H+ + 2 superoxide => Hydrogen peroxide + O2  (cytosol)
   Genes: SX4_RS07660 or SX4_RS16975 or SX4_RS05065

2. hydrogen peroxide reductase (thioredoxin), EC 1.11.1.7
   Hydrogen peroxide + Reduced thioredoxin => 2 H2O + Oxidized thioredoxin  (cytosol)
   Genes: SX4_RS04240 or WP_000750867.1

3. Hydrogen-Peroxide:Hydrogen-Peroxide Oxidoreductase Ec:1.11.1.6
   2 Hydrogen peroxide => 2 H2O + O2  (cytosol)
   Genes: (SX4_RS05175 or SX4_RS05055 or WP_001178461.1) or (SX4_RS05055 or SX4_RS05175 or WP_001178461.1)